Path2Models BMID000000140353: Glycosphingolipid biosynthesis - ganglio series
Organism: Lactobacillus casei (strain BL23)
2 reactions and 1 gene.
The model assigns no subsystems; reactions are grouped by the KEGG pathway of their KEGG reaction, so a group may be only a fragment of its pathway. Arrows are two-way because the pipeline did not curate directions.

1. (N-Acetylneuraminyl)-galactosylglucosylceramide N-acetylgalactosaminyltransferase (MNXR56880_i), EC 2.4.1.165, 2.4.1.92
   H(+) + UDP + beta-D-GalNAc-(1->4)-[alpha-Neu5Ac-(2->3)]-beta-D-Gal-(1->4)-beta-D-Glc-(1<->1')-Cer ⇌ UDP-N-acetyl-alpha-D-galactosamine + alpha-N-acetylneuraminyl-(2->3)-alpha-D-galactosyl-(1->4)-beta-D-glucosyl-(1<->1)-ceramide  (intracellular)
   Genes: LCABL_02860

2. N-Acetyl-D-galactosaminyl-(N-acetylneuraminyl)-D-galactosyl-D- glucosylceramide N-acetylhexosaminohydrolase (MNXR59672_i), EC 3.2.1.52
   H2O + beta-D-GalNAc-(1->4)-[alpha-Neu5Ac-(2->3)]-beta-D-Gal-(1->4)-beta-D-Glc-(1<->1')-Cer ⇌ N-acetyl-D-galactosamine + alpha-N-acetylneuraminyl-(2->3)-alpha-D-galactosyl-(1->4)-beta-D-glucosyl-(1<->1)-ceramide  (intracellular)
   Genes: LCABL_02860